# Degradation of aromatic compounds - Chlamydia trachomatis D/SotonD5
KEGG pathway ctro01220
Organism: Chlamydia trachomatis D/SotonD5 (Prokaryotes > Bacteria > Chlamydiota > Chlamydia)
Genes are placed on KEGG's reference pathway by orthology. The organism may not use every step.
Class: Pathway map

Microorganisms are known to be capable of degrading diverse chemical substances including man-made chemicals in the environment that are mostly aromatic compounds. This diagram illustrates combination patterns of reaction modules for biodegradation of aromatic compounds, consisting of three main types of ring dihydroxylation modules, followed by meta- or ortho-cleavage modules, together with an optional preprocessing module for converting methyl group to carboxyl group on the aromatic ring.

## Reactions
* Phenol => 4-Hydroxybenzoate. 4-Hydroxybenzoate <=> Phenol + CO2 (R01238, EC 4.1.1.61). Catalysed by flavin prenyltransferase: SOTOND5_00227.
